Pathway: Monobactam biosynthesis - Anabaena sp. 90
KEGG pathway anb00261
Organism: Anabaena sp. 90 (Prokaryotes > Bacteria > Cyanobacteriota > Anabaena)
Projected from a reference pathway through KEGG orthologs, so not all of it need apply to this organism.
Only part of this genome's gene assignments is listed here.
Class: Metabolism > Biosynthesis of other secondary metabolites

[Reactions]
- L-4-Hydroxyphenylglycine + L-Arginine + L-Serine => Nocardicin G. 5 ATP + 3 L-4-Hydroxyphenylglycine + L-Arginine + L-Serine + H2O <=> 5 AMP + 5 Diphosphate + Nocardicin G + L-4-Hydroxyphenylglycyl-L-arginine (R10880). Catalysed by MbtH protein: ANA_C13068.
- L-Aspartate => 4-Phospho-L-aspartate. ATP + L-Aspartate <=> ADP + 4-Phospho-L-aspartate (R00480, EC 2.7.2.4). Catalysed by aspartate kinase: lysC (ANA_C11753).
- Sulfate => Adenylyl sulfate. ATP + Sulfate <=> Diphosphate + Adenylyl sulfate (R00529, EC 2.7.7.4). Catalysed by sulfate adenylyltransferase: ANA_C11831.
- Pyruvate + L-Aspartate 4-semialdehyde => (2S,4S)-4-Hydroxy-2,3,4,5-tetrahydrodipicolinate. L-Aspartate 4-semialdehyde + Pyruvate <=> (2S,4S)-4-Hydroxy-2,3,4,5-tetrahydrodipicolinate + H2O (R10147, EC 4.3.3.7). Catalysed by 4-hydroxy-tetrahydrodipicolinate synthase: dapA (ANA_C10085).
- (2S,4S)-4-Hydroxy-2,3,4,5-tetrahydrodipicolinate => 2,3,4,5-Tetrahydrodipicolinate. 2,3,4,5-Tetrahydrodipicolinate + NAD+ + H2O <=> (2S,4S)-4-Hydroxy-2,3,4,5-tetrahydrodipicolinate + NADH + H+ (R04198, EC 1.17.1.8). Catalysed by 4-hydroxy-tetrahydrodipicolinate reductase: dapB (ANA_C11105).
- (2S,4S)-4-Hydroxy-2,3,4,5-tetrahydrodipicolinate => 2,3,4,5-Tetrahydrodipicolinate. 2,3,4,5-Tetrahydrodipicolinate + NADP+ + H2O <=> (2S,4S)-4-Hydroxy-2,3,4,5-tetrahydrodipicolinate + NADPH + H+ (R04199, EC 1.17.1.8). Catalysed by 4-hydroxy-tetrahydrodipicolinate reductase: dapB.
- (S)-4-Hydroxymandelate => 4-Hydroxyphenylglyoxylate. (S)-4-Hydroxymandelate + Oxygen <=> 4-Hydroxyphenylglyoxylate + Hydrogen peroxide (R06633, EC 1.1.3.46). Catalysed by 4-hydroxymandelate oxidase: ANA_C12655.

[Other genes on the map]
- asd (ANA_C10087): aspartate-semialdehyde dehydrogenase [K00133; EC 1.2.1.11]
